Organism: Bos taurus
Category: Metabolite Pathway / Metabolic
Propagated by homology from SMP0032399

Description:
A triglyceride (TG, triacylglycerol, TAG, or triacylglyceride) is an ester derived from glycerol and three fatty acids. Triglycerides are the main constituents of body fat in humans and other animals, as well as vegetable fat. They are also present in the blood to enable the bidirectional transference of adipose fat and blood glucose from the liver, and are a major component of human skin oils. (Wikipedia) De novo biosynthesis of triglycerides is also known as the phosphatidic acid pathway, and it is mainly associated with the liver and adipose tissue. All membrane-localized enzymes are coloured dark green in the image. First, dihydroxyacetone phosphate (or glycerone phosphate) from glycolysis is used by the cytosolic enzyme glycerol-3-phosphate dehydrogenase [NAD(+)] to synthesize sn-glycerol 3-phosphate. Second, the mitochondrial outer membrane enzyme glycerol-3-phosphate acyltransferase esterifies an acyl-group to the sn-1 position of sn-glycerol 3-phosphate to form 1-acyl-sn-glycerol 3-phosphate (lysophosphatidic acid or LPA). The next three steps are localized to the endoplasmic reticulum membrane. The enzyme 1-acyl-sn-glycerol-3-phosphate acyltransferase converts LPA into phosphatidic acid (1,2-diacyl-sn-glycerol 3-phosphate) by esterifying an acyl-group to the sn-2 position of the glycerol backbone. Next, magnesium-dependent phosphatidate phosphatase catalyzes the conversion of phosphatidic acid into diacylglycerol. Last, the enzyme diacylglycerol O-acyltransferase synthesizes triacylglycerol from diacylglycerol and a fatty acyl-CoA.

Proteins:
Glycerol-3-phosphate dehydrogenase [NAD(+)], cytoplasmic (GPD1, Q5EA88)

Metabolites:
Coenzyme A; Decanoyl-CoA; DG(10:0/i-24:0/0:0); Dihydroxyacetone phosphate; Glycerol 3-phosphate; Hydrogen Ion; Isotetracosanoyl-CoA; Isotridecanoyl-CoA; LysoPA(10:0/0:0); NAD; NADH; PA(10:0/i-24:0); Phosphate; TG(10:0/i-24:0/i-13:0); Water

Reactions among these elements:
1. Dihydroxyacetone phosphate + NADH => Glycerol 3-phosphate + NAD; catalyst: Glycerol-3-phosphate dehydrogenase [NAD(+)], cytoplasmic (GPD1)
2. Decanoyl-CoA + Glycerol 3-phosphate => Coenzyme A + LysoPA(10:0/0:0); catalyst: Glycerol-3-phosphate acyltransferase (GNPAT), glycerol-3-phosphate acyltransferase
3. LysoPA(10:0/0:0) + Isotetracosanoyl-CoA => Coenzyme A + PA(10:0/i-24:0); catalyst: 1-Acyl-sn-glycerol-3-phosphate acyltransferase (AGPAT1)
4. PA(10:0/i-24:0) + Water => DG(10:0/i-24:0/0:0) + Phosphate; catalyst: Phosphatidate phosphatase
5. DG(10:0/i-24:0/0:0) + Isotridecanoyl-CoA => TG(10:0/i-24:0/i-13:0) + Coenzyme A; catalyst: Diacylglycerol O-acyltransferase

References:
PMID 16305752, PMID 16276094, PMID 11860120, PMID 19393038, PMID 11827942, PMID 12077321

Pathway: De Novo Triacylglycerol Biosynthesis TG(10:0/i-24:0/i-13:0) (SMP0159079)